Inositol phosphate metabolism in Planctopirus limnophila DSM 3776
Subsystem of KBase model GCF_000092105.1, a genome-scale metabolic model of Planctopirus limnophila DSM 3776. It holds 3 reactions and 2 genes.
The model file names no subsystems; reactions are grouped by the subsystem or pathway that their identifiers have in BiGG, VMH, KEGG or MetaCyc, so a group may be only a fragment of its pathway.

1. 1D-myo-Inositol 1-phosphate phosphohydrolase (rxn00881_c0), EC 3.1.3.25
   H2O + Inositol 1-phosphate → Phosphate + L-Inositol  (cytosol)
   Genes: PLIM_RS09440

2. myo-Inositol-1-phosphate synthase (rxn00609_c0)
   Inositol 1-phosphate ⇌ D-glucose-6-phosphate  (cytosol)
   Genes: PLIM_RS09320

3. 1D-myo-Inositol 4-phosphate phosphohydrolase (rxn00882_c0), EC 3.1.3.25
   H2O + Inositol 4-phosphate → Phosphate + L-Inositol  (cytosol)
   Genes: PLIM_RS09440